Cardiolipin Biosynthesis CL(a-13:0/i-13:0/18:2(9Z,11Z)/23:0) (PW587838)

Organism: Bos taurus
Category: Metabolic
Propagated by homology from PW386334

Reactions among these elements:
1. Dihydroxyacetone phosphate + NADH => Glycerol 3-phosphate + NAD; catalyst: Glycerol-3-phosphate dehydrogenase [NAD(+)], cytoplasmic (GPD1)
2. Anteisotridecanoyl-CoA + Glycerol 3-phosphate => Coenzyme A + LysoPA(a-13:0/0:0); catalyst: Glycerol-3-phosphate acyltransferase
3. LysoPA(a-13:0/0:0) + Isotridecanoyl-CoA => PA(a-13:0/i-13:0) + Coenzyme A; catalyst: 1-Acyl-sn-glycerol-3-phosphate acyltransferase epsilon
4. Cytidine triphosphate + PA(a-13:0/i-13:0) => Pyrophosphate + CDP-DG(a-13:0/i-13:0); catalyst: Phosphatidate cytidylyltransferase 2
5. CDP-DG(a-13:0/i-13:0) + Glycerol 3-phosphate => PGP(a-13:0/i-13:0) + Cytidine monophosphate; catalyst: CDP-diacylglycerol--glycerol-3-phosphate 3-phosphatidyltransferase, mitochondrial

Proteins:
Glycerol-3-phosphate dehydrogenase [NAD(+)], cytoplasmic (GPD1, Q5EA88); Glycerol-3-phosphate dehydrogenase [NAD(+)], cytoplasmic (GPD1, Q2HJE6); Phosphatidate cytidylyltransferase 2 (CDS2, A0JNC1); CDP-diacylglycerol--glycerol-3-phosphate 3-phosphatidyltransferase, mitochondrial (PGS1, Q2KJ28); Glycerol-3-phosphate acyltransferase; 1-Acyl-sn-glycerol-3-phosphate acyltransferase epsilon; Phosphatidylglycerophosphatase and protein-tyrosine phosphatase 1; Cardiolipin synthase

Genes in the diagram:
GPAM, AGPAT4, PTPMT1, CRLS1

Metabolites:
Anteisotridecanoyl-CoA; CDP-DG(a-13:0/i-13:0); Coenzyme A; Cytidine monophosphate; Cytidine triphosphate; Dihydroxyacetone phosphate; Glycerol 3-phosphate; Hydrogen Ion; Isotridecanoyl-CoA; LysoPA(a-13:0/0:0); NAD; NADH; PA(a-13:0/i-13:0); PG(16:0/16:0); PGP(a-13:0/i-13:0); Phosphate; Pyrophosphate; Water

Summary:
Cardiolipin (CL) is an important component of the inner mitochondrial membrane where it constitutes about 20% of the total lipid composition. It is essential for the optimal function of numerous enzymes that are involved in mitochondrial energy metabolism (Wikipedia). Cardiolipin biosynthesis occurs mainly in the mitochondria, but there also exists an alternative synthesis route for CDP-diacylglycerol that takes place in the endoplasmic reticulum. This second route may supplement this pathway. All membrane-localized enzymes are coloured dark green in the image. First, dihydroxyacetone phosphate (or glycerone phosphate) from glycolysis is used by the cytosolic enzyme glycerol-3-phosphate dehydrogenase [NAD(+)] to synthesize sn-glycerol 3-phosphate. Second, the mitochondrial outer membrane enzyme glycerol-3-phosphate acyltransferase esterifies an acyl-group to the sn-1 position of sn-glycerol 3-phosphate to form 1-acyl-sn-glycerol 3-phosphate (lysophosphatidic acid or LPA). Third, the enzyme 1-acyl-sn-glycerol-3-phosphate acyltransferase converts LPA into phosphatidic acid (PA or 1,2-diacyl-sn-glycerol 3-phosphate) by esterifying an acyl-group to the sn-2 position of the glycerol backbone. PA is then transferred to the inner mitochondrial membrane to continue cardiolipin synthesis. Fourth, magnesium-dependent phosphatidate cytidylyltransferase catalyzes the conversion of PA into CDP-diacylglycerol. Fifth, CDP-diacylglycerol--glycerol-3-phosphate 3-phosphatidyltransferase synthesizes phosphatidylglycerophosphate (PGP). Sixth, phosphatidylglycerophosphatase and protein-tyrosine phosphatase dephosphorylates PGP to form phosphatidylglycerol (PG). Last, cardiolipin synthase catalyzes the synthesis of cardiolipin by transferring a phosphatidyl group from a second CDP-diacylglycerol to PG. It requires a divalent metal cation cofactor.